Organism: Homo sapiens
Category: Metabolite Pathway / Metabolic

Description
A triglyceride (TG, triacylglycerol, TAG, or triacylglyceride) is an ester derived from glycerol and three fatty acids. Triglycerides are the main constituents of body fat in humans and other animals, as well as vegetable fat. They are also present in the blood to enable the bidirectional transference of adipose fat and blood glucose from the liver, and are a major component of human skin oils. (Wikipedia) De novo biosynthesis of triglycerides is also known as the phosphatidic acid pathway, and it is mainly associated with the liver and adipose tissue. All membrane-localized enzymes are coloured dark green in the image. First, dihydroxyacetone phosphate (or glycerone phosphate) from glycolysis is used by the cytosolic enzyme glycerol-3-phosphate dehydrogenase [NAD(+)] to synthesize sn-glycerol 3-phosphate. Second, the mitochondrial outer membrane enzyme glycerol-3-phosphate acyltransferase esterifies an acyl-group to the sn-1 position of sn-glycerol 3-phosphate to form 1-acyl-sn-glycerol 3-phosphate (lysophosphatidic acid or LPA). The next three steps are localized to the endoplasmic reticulum membrane. The enzyme 1-acyl-sn-glycerol-3-phosphate acyltransferase converts LPA into phosphatidic acid (1,2-diacyl-sn-glycerol 3-phosphate) by esterifying an acyl-group to the sn-2 position of the glycerol backbone. Next, magnesium-dependent phosphatidate phosphatase catalyzes the conversion of phosphatidic acid into diacylglycerol. Last, the enzyme diacylglycerol O-acyltransferase synthesizes triacylglycerol from diacylglycerol and a fatty acyl-CoA.

Proteins
Glycerol-3-phosphate acyltransferase 1, mitochondrial (GPAM, Q9HCL2); Glycerol-3-phosphate dehydrogenase [NAD(+)], cytoplasmic (GPD1, P21695); 1-acyl-sn-glycerol-3-phosphate acyltransferase alpha (AGPAT1, Q99943); Diacylglycerol O-acyltransferase 1 (DGAT1, O75907); Phosphatidate phosphatase LPIN1 (LPIN1, Q14693)

Metabolites
Arachidonyl-CoA; Coenzyme A; DG(18:1(11Z)/20:5(5Z,8Z,11Z,14Z,17Z)/0:0); Dihydroxyacetone phosphate; Eicosapentaenoyl-CoA; Glycerol 3-phosphate; Hydrogen Ion; LPA(18:1(11Z)/0:0); NAD; NADH; PA(18:1(11Z)/20:5(5Z,8Z,11Z,14Z,17Z)); Phosphate; TG(18:1(11Z)/20:5(5Z,8Z,11Z,14Z,17Z)/20:4(5Z,8Z,11Z,14Z)); Water; cis-Vaccenoyl-CoA

Steps
1. NADH + Dihydroxyacetone phosphate + Hydrogen Ion => NAD + Glycerol 3-phosphate; catalyst: Glycerol-3-phosphate dehydrogenase [NAD(+)], cytoplasmic (GPD1)
2. Glycerol 3-phosphate + cis-Vaccenoyl-CoA => Coenzyme A + LPA(18:1(11Z)/0:0); catalyst: Glycerol-3-phosphate acyltransferase 1, mitochondrial (GPAM)
3. Eicosapentaenoyl-CoA + LPA(18:1(11Z)/0:0) => Coenzyme A + PA(18:1(11Z)/20:5(5Z,8Z,11Z,14Z,17Z)); catalyst: 1-acyl-sn-glycerol-3-phosphate acyltransferase alpha (AGPAT1)
4. Water + PA(18:1(11Z)/20:5(5Z,8Z,11Z,14Z,17Z)) => DG(18:1(11Z)/20:5(5Z,8Z,11Z,14Z,17Z)/0:0) + Phosphate; catalyst: Phosphatidate phosphatase LPIN1 (LPIN1)
5. DG(18:1(11Z)/20:5(5Z,8Z,11Z,14Z,17Z)/0:0) + Arachidonyl-CoA => Coenzyme A + TG(18:1(11Z)/20:5(5Z,8Z,11Z,14Z,17Z)/20:4(5Z,8Z,11Z,14Z)); catalyst: Diacylglycerol O-acyltransferase 1 (DGAT1)

Linked pathways
Glycolysis via Dihydroxyacetone phosphate

References
PMID 18238778, PMID 21873652, PMID 16214399, PMID 8944226, PMID 24549054, PMID 7772607, PMID 14702039, PMID 17974005

Pathway: De Novo Triacylglycerol Biosynthesis TG(18:1(11Z)/20:5(5Z,8Z,11Z,14Z,17Z)/20:4(5Z,8Z,11Z,14Z)) (SMP0022091, PW022966)